palmitate biosynthesis I (type I fatty acid synthase) in an organism or community that the file does not name
Subsystem of akk_GCF_023516715.1 (Zhangjyfree/fast-mic-manuscript), a genome-scale metabolic model of an organism or community that the file does not name. It holds 40 reactions and 9 genes.

- H+ + NADH + But-2-enoyl-[acyl-carrier protein] → NAD + Butyryl-ACP in the cytosol. Butyryl-[acyl-carrier protein]:malonyl-CoA C-acyltransferase(decarboxylating, oxoacyl- and enoyl-reducing) (EC 2.3.1.85, 2.3.1.86), encoded by NZ_JAMGSI010000001_1_454 or NZ_JAMGSI010000002_1_710. KEGG R04429; MetaNetX MNXR108883.
- H+ + Butyryl-ACP + Malonyl-acyl-carrierprotein- → CO2 + 3-Oxohexanoyl-[acp] + ACP in the cytosol. butyryl-[acyl-carrier protein]:malonyl-[acyl-carrier-protein] C-acyltransferase (decarboxylating) (EC 2.3.1.179, 2.3.1.41), encoded by NZ_JAMGSI010000001_1_63 or NZ_JAMGSI010000002_1_710. KEGG R04952; MetaNetX MNXR109245.
- NADP + D-3-Hydroxyhexanoyl-[acp] ⇌ H+ + NADPH + 3-Oxohexanoyl-[acp] in the cytosol. (3R)-3-Hydroxyhexanoyl-[acyl-carrier-protein]:NADP+ oxidoreductase (EC 2.3.1.85, 2.3.1.86), encoded by NZ_JAMGSI010000002_1_710. KEGG R04953; MetaNetX MNXR94952.
- Acetyl-CoA + ACP ⇌ CoA + Acetyl-ACP in the cytosol. acetyl-CoA:[acyl-carrier-protein] S-acetyltransferase (EC 2.3.1.180), encoded by NZ_JAMGSI010000002_1_710. KEGG R01624; MetaNetX MNXR95376.
- H+ + Malonyl-acyl-carrierprotein- + Acetyl-ACP → CO2 + Acetoacetyl-ACP + ACP in the cytosol. Acyl-[acyl-carrier-protein]:malonyl-[acyl-carrier-protein] C-acyltransferase (decarboxylating) (EC 2.3.1.179, 2.3.1.41), encoded by NZ_JAMGSI010000001_1_63 or NZ_JAMGSI010000002_1_710. KEGG R04355; MetaNetX MNXR100912.
- NADP + (R)-3-Hydroxybutanoyl-[acyl-carrier protein] ⇌ H+ + NADPH + Acetoacetyl-ACP in the cytosol. (3R)-3-Hydroxybutanoyl-[acyl-carrier protein]:NADP+ oxidoreductase (EC 2.3.1.85, 2.3.1.86), encoded by NZ_JAMGSI010000002_1_710. KEGG R04533; MetaNetX MNXR94951.
- Malonyl-CoA + ACP → CoA + Malonyl-acyl-carrierprotein- in the cytosol. Malonyl-CoA:[acyl-carrier-protein] S-malonyltransferase (EC 2.3.1.85, 2.3.1.86), encoded by NZ_JAMGSI010000002_1_710. KEGG R01626; MetaNetX MNXR101421.
- H+ + Octanoyl-ACP + Malonyl-acyl-carrierprotein- → CO2 + 3-oxodecanoyl-acp + ACP in the cytosol. Octanoyl-[acyl-carrier protein]:malonyl-[acyl-carrier-protein] C-acyltransferase (decarboxylating) (EC 2.3.1.179, 2.3.1.41), encoded by NZ_JAMGSI010000001_1_63 or NZ_JAMGSI010000002_1_710. KEGG R04960; MetaNetX MNXR109251.
- H+ + NADPH + 3-oxodecanoyl-acp → NADP + (R)-3-Hydroxydecanoyl-[acyl-carrier protein] in the cytosol. (3R)-3-Hydroxydecanoyl-[acyl-carrier-protein]:NADP+ oxidoreductase (EC 2.3.1.85, 2.3.1.86), encoded by NZ_JAMGSI010000002_1_710. KEGG R04534; MetaNetX MNXR94941.
- (R)-3-Hydroxydecanoyl-[acyl-carrier protein] ⇌ H2O + (2E)-Decenoyl-[acp] in the cytosol. (3R)-3-Hydroxybutanoyl-[acyl-carrier-protein] hydro-lyase (EC 2.3.1.85, 2.3.1.86), encoded by NZ_JAMGSI010000001_1_916 or NZ_JAMGSI010000002_1_710. KEGG R04535; MetaNetX MNXR94876.
- H+ + NADH + (2E)-Decenoyl-[acp] → NAD + Decanoyl-ACP in the cytosol. Decanoyl-[acyl-carrier protein]:malonyl-CoA C-acyltransferase(decarboxylating, oxoacyl- and enoyl-reducing) (EC 2.3.1.85, 2.3.1.86), encoded by NZ_JAMGSI010000001_1_454 or NZ_JAMGSI010000002_1_710. KEGG R04961; MetaNetX MNXR109252.
- H+ + Decanoyl-ACP + Malonyl-acyl-carrierprotein- → CO2 + 3-oxododecanoyl-acp + ACP in the cytosol. Decanoyl-[acyl-carrier protein]:malonyl-[acyl-carrier-protein] C-acyltransferase (decarboxylating) (EC 2.3.1.179, 2.3.1.41), encoded by NZ_JAMGSI010000001_1_63 or NZ_JAMGSI010000002_1_710. KEGG R04963; MetaNetX MNXR109254.
- NADP + D-3-Hydroxydodecanoyl-[acp] ⇌ H+ + NADPH + 3-oxododecanoyl-acp in the cytosol. (3R)-3-Hydroxydodecanoyl-[acyl-carrier-protein]:NADP+ oxidoreductase (EC 2.3.1.85, 2.3.1.86), encoded by NZ_JAMGSI010000002_1_710. KEGG R04964; MetaNetX MNXR94942.
- H2O + Decanoyl-ACP → H+ + ACP + Decanoate in the cytosol. fatty-acyl-ACP hydrolase (EC 3.1.2.14), no gene assigned. KEGG R08158; MetaNetX MNXR111735.
- H+ + NADPH + (2E)-Decenoyl-[acp] → NADP + Decanoyl-ACP in the cytosol. Decanoyl-[acyl-carrier protein]:malonyl-CoA C-acyltransferase(decarboxylating, oxoacyl- and enoyl-reducing and thioester-hydrolysing) (EC 2.3.1.85, 2.3.1.86), encoded by NZ_JAMGSI010000001_1_454 or NZ_JAMGSI010000002_1_710. KEGG R04962; MetaNetX MNXR109253.
- H+ + Myristoyl-ACP + Malonyl-acyl-carrierprotein- → CO2 + 3-oxohexadecanoyl-acp + ACP in the cytosol. Tetradecanoyl-[acyl-carrier protein]:malonyl-[acyl-carrier-protein] C-acyltransferase (decarboxylating) (EC 2.3.1.179, 2.3.1.41), encoded by NZ_JAMGSI010000001_1_63 or NZ_JAMGSI010000002_1_710. KEGG R04968; MetaNetX MNXR109257.
- NADP + R-3-hydroxypalmitoyl-acyl-carrierprotein- ⇌ H+ + NADPH + 3-oxohexadecanoyl-acp in the cytosol. (3R)-3-Hydroxypalmitoyl-[acyl-carrier-protein]:NADP+ oxidoreductase (EC 2.3.1.85, 2.3.1.86), encoded by NZ_JAMGSI010000002_1_710. KEGG R04543; MetaNetX MNXR94946.
- H+ + Dodecanoyl-ACP + Malonyl-acyl-carrierprotein- → CO2 + 3-oxotetradecanoyl-acp + ACP in the cytosol. dodecanoyl-[acyl-carrier-protein]:malonyl-[acyl-carrier-protein] C-acyltransferase (decarboxylating) (EC 2.3.1.179, 2.3.1.41), encoded by NZ_JAMGSI010000001_1_63 or NZ_JAMGSI010000002_1_710. KEGG R04726; MetaNetX MNXR109082.
- NADP + HMA ⇌ H+ + NADPH + 3-oxotetradecanoyl-acp in the cytosol. (3R)-3-Hydroxytetradecanoyl-[acyl-carrier-protein]:NADP+ oxidoreductase (EC 2.3.1.85, 2.3.1.86), encoded by NZ_JAMGSI010000002_1_710. KEGG R04566; MetaNetX MNXR94944.
- H+ + Hexanoyl-ACP + Malonyl-acyl-carrierprotein- → CO2 + 3-oxooctanoyl-acp + ACP in the cytosol. hexanoyl-[acyl-carrier protein]:malonyl-[acyl-carrier-protein] C-acyltransferase (decarboxylating) (EC 2.3.1.179, 2.3.1.41), encoded by NZ_JAMGSI010000001_1_63 or NZ_JAMGSI010000002_1_710. KEGG R04957; MetaNetX MNXR109248.
- NADP + (R)-3-Hydroxyoctanoyl-[acyl-carrier protein] ⇌ H+ + NADPH + 3-oxooctanoyl-acp in the cytosol. (3R)-3-Hydroxyoctanoyl-[acyl-carrier-protein]:NADP+ oxidoreductase (EC 2.3.1.85, 2.3.1.86), encoded by NZ_JAMGSI010000002_1_710. KEGG R04536; MetaNetX MNXR94953.
- H+ + NADH + (2E)-Dodecenoyl-[acp] → NAD + Dodecanoyl-ACP in the cytosol. Dodecanoyl-[acyl-carrier protein]:malonyl-CoA C-acyltransferase(decarboxylating, oxoacyl- and enoyl-reducing) (EC 2.3.1.85, 2.3.1.86), encoded by NZ_JAMGSI010000001_1_454 or NZ_JAMGSI010000002_1_710. KEGG R04724; MetaNetX MNXR109080.
- H2O + Dodecanoyl-ACP → H+ + ACP + ddca in the cytosol. Dodecanoyl-[acyl-carrier-protein] hydrolase (EC 3.1.2.21), encoded by NZ_JAMGSI010000001_1_1006 or NZ_JAMGSI010000002_1_172 or NZ_JAMGSI010000002_1_186 or NZ_JAMGSI010000002_1_405 or NZ_JAMGSI010000002_1_816. KEGG R04014; MetaNetX MNXR108591.
- D-3-Hydroxyhexanoyl-[acp] ⇌ H2O + (2E)-Hexenoyl-[acp] in the cytosol. (3R)-3-Hydroxybutanoyl-[acyl-carrier-protein] hydro-lyase (EC 2.3.1.85, 2.3.1.86), encoded by NZ_JAMGSI010000001_1_916 or NZ_JAMGSI010000002_1_710. KEGG R04954; MetaNetX MNXR94887.
- H+ + NADH + (2E)-Hexenoyl-[acp] → NAD + Hexanoyl-ACP in the cytosol. Hexanoyl-[acyl-carrier protein]:malonyl-CoA C-acyltransferase(decarboxylating, oxoacyl- and enoyl-reducing) (EC 2.3.1.85, 2.3.1.86), encoded by NZ_JAMGSI010000001_1_454 or NZ_JAMGSI010000002_1_710. KEGG R04955; MetaNetX MNXR109246.
- H+ + NADPH + (2E)-Hexenoyl-[acp] → NADP + Hexanoyl-ACP in the cytosol. Hexanoyl-[acyl-carrier protein]:oxoacyl- and enoyl-reducing and thioester-hydrolysing) (EC 2.3.1.85, 2.3.1.86), encoded by NZ_JAMGSI010000001_1_454 or NZ_JAMGSI010000002_1_710. KEGG R04956; MetaNetX MNXR109247.
- R-3-hydroxypalmitoyl-acyl-carrierprotein- ⇌ H2O + (2E)-Hexadecenoyl-[acp] in the cytosol. (3R)-3-Hydroxypalmitoyl-[acyl-carrier-protein] hydro-lyase (EC 2.3.1.85, 2.3.1.86), encoded by NZ_JAMGSI010000001_1_916 or NZ_JAMGSI010000002_1_710. KEGG R04544; MetaNetX MNXR94881.
- H+ + NADH + (2E)-Hexadecenoyl-[acp] → NAD + hexadecanoyl-acp in the cytosol. Hexadecanoyl-[acyl-carrier protein]:malonyl-CoA C-acyltransferase(decarboxylating, oxoacyl- and enoyl-reducing) (EC 2.3.1.85, 2.3.1.86), encoded by NZ_JAMGSI010000001_1_454 or NZ_JAMGSI010000002_1_710. KEGG R04969; MetaNetX MNXR109258.
- H+ + NADPH + (2E)-Hexadecenoyl-[acp] → NADP + hexadecanoyl-acp in the cytosol. Hexadecanoyl-[acyl-carrier protein:malonyl-CoA C-acyltransferase(decarboxylating, oxoacyl- and enoyl-reducing and thioester-hydrolysing) (EC 2.3.1.85, 2.3.1.86), encoded by NZ_JAMGSI010000001_1_454 or NZ_JAMGSI010000002_1_710. KEGG R04970; MetaNetX MNXR109259.
- (R)-3-Hydroxyoctanoyl-[acyl-carrier protein] → H2O + (2E)-Octenoyl-[acp] in the cytosol. (3R)-3-Hydroxybutanoyl-[acyl-carrier-protein] hydro-lyase (EC 2.3.1.85, 2.3.1.86), encoded by NZ_JAMGSI010000001_1_916 or NZ_JAMGSI010000002_1_710. KEGG R04537; MetaNetX MNXR94888.
- H+ + NADH + (2E)-Octenoyl-[acp] → NAD + Octanoyl-ACP in the cytosol. Octanoyl-[acyl-carrier protein]:malonyl-CoA C-acyltransferase(decarboxylating, oxoacyl- and enoyl-reducing) (EC 2.3.1.85, 2.3.1.86), encoded by NZ_JAMGSI010000001_1_454 or NZ_JAMGSI010000002_1_710. KEGG R04958; MetaNetX MNXR109249.
- H2O + Octanoyl-ACP → H+ + ACP + octanoate in the cytosol. fatty-acyl-ACP hydrolase (EC 3.1.2.14), no gene assigned. KEGG R08157; MetaNetX MNXR111734.
- H+ + NADPH + (2E)-Octenoyl-[acp] → NADP + Octanoyl-ACP in the cytosol. Octanoyl-[acyl-carrier protein]:malonyl-CoA C-acyltransferase(decarboxylating, oxoacyl- and enoyl-reducing and thioester-hydrolysing) (EC 2.3.1.85, 2.3.1.86), encoded by NZ_JAMGSI010000001_1_454 or NZ_JAMGSI010000002_1_710. KEGG R04959; MetaNetX MNXR109250.
- HMA ⇌ H2O + (2E)-Tetradecenoyl-[acp] in the cytosol. (3R)-3-Hydroxypalmitoyl-[acyl-carrier-protein] hydro-lyase (EC 2.3.1.85, 2.3.1.86), encoded by NZ_JAMGSI010000001_1_916 or NZ_JAMGSI010000002_1_710. KEGG R04568; MetaNetX MNXR94879.
- H+ + NADH + (2E)-Tetradecenoyl-[acp] → NAD + Myristoyl-ACP in the cytosol. Tetradecanoyl-[acyl-carrier protein]:malonyl-CoA C-acyltransferase(decarboxylating, oxoacyl- and enoyl-reducing) (EC 2.3.1.85, 2.3.1.86), encoded by NZ_JAMGSI010000001_1_454 or NZ_JAMGSI010000002_1_710. KEGG R04966; MetaNetX MNXR109255.
- H2O + Myristoyl-ACP → H+ + ACP + Myristic acid in the cytosol. fatty-acyl-ACP hydrolase (EC 3.1.2.14), no gene assigned. KEGG R08159; MetaNetX MNXR111736.
- H+ + NADPH + (2E)-Tetradecenoyl-[acp] → NADP + Myristoyl-ACP in the cytosol. Tetradecanoyl-[acyl-carrier protein]:malonyl-CoA C-acyltransferase(decarboxylating, oxoacyl- and enoyl-reducing and thioester-hydrolysing) (EC 2.3.1.85, 2.3.1.86), encoded by NZ_JAMGSI010000001_1_454 or NZ_JAMGSI010000002_1_710. KEGG R04967; MetaNetX MNXR109256.
- H+ + NADPH + (2E)-Dodecenoyl-[acp] → NADP + Dodecanoyl-ACP in the cytosol. Dodecanoyl-[acyl-carrier protein]: malonyl-CoA C-acyltransferase(decarboxylating, oxoacyl- and enoyl-reducing and thioester-hydrolysing) (EC 2.3.1.85, 2.3.1.86), encoded by NZ_JAMGSI010000001_1_454 or NZ_JAMGSI010000002_1_710. KEGG R04725; MetaNetX MNXR109081.
- H2O + Octadecanoyl-ACP → H+ + ACP + ocdca in the cytosol. fatty-acyl-ACP hydrolase (EC 3.1.2.14), no gene assigned.
- H2O + Stearoyl-[acyl-carrier protein] → H+ + ACP + ocdca in the cytosol. RXN-9548 (EC 3.1.2.14), no gene assigned.